Pantothenate and CoA biosynthesis - Streptococcus pneumoniae AP200 (serotype 11A)
KEGG pathway snp00770
Organism: Streptococcus pneumoniae AP200 (serotype 11A) (Prokaryotes > Bacteria > Bacilli > Streptococcus)
Derived from the reference map by orthology, which does not show that the pathway is active here.
Class: Metabolism > Metabolism of cofactors and vitamins

## Coenzyme A biosynthesis, pantothenate => CoA (module M00120, complete in this genome)
Step 1: Pantothenate => D-4'-Phosphopantothenate. ATP + Pantothenate <=> ADP + D-4'-Phosphopantothenate (R03018, EC 2.7.1.33). Catalysed by type I pantothenate kinase: SPAP_0806.
Step 2: D-4'-Phosphopantothenate => (R)-4'-Phosphopantothenoyl-L-cysteine. CTP + D-4'-Phosphopantothenate + L-Cysteine <=> CMP + Diphosphate + (R)-4'-Phosphopantothenoyl-L-cysteine (R04231, EC 6.3.2.5). Catalysed by phosphopantothenate---cysteine ligase (CTP): SPAP_1255.
Step 3: (R)-4'-Phosphopantothenoyl-L-cysteine => Pantetheine 4'-phosphate. (R)-4'-Phosphopantothenoyl-L-cysteine <=> Pantetheine 4'-phosphate + CO2 (R03269, EC 4.1.1.36). Catalysed by phosphopantothenoylcysteine decarboxylase: SPAP_1256.
Step 4: Pantetheine 4'-phosphate <=> Dephospho-CoA. ATP + Pantetheine 4'-phosphate <=> Diphosphate + Dephospho-CoA (R03035, EC 2.7.7.3). Catalysed by pantetheine-phosphate adenylyltransferase: SPAP_1979.
Step 5: Dephospho-CoA => CoA. ATP + Dephospho-CoA <=> ADP + CoA (R00130, EC 2.7.1.24). Catalysed by dephospho-CoA kinase: SPAP_1003.

## Further reactions
L-Valine <=> 3-Methyl-2-oxobutanoic acid. L-Valine + 2-Oxoglutarate <=> 3-Methyl-2-oxobutanoic acid + L-Glutamate (R01214, EC 2.6.1.42). Catalysed by branched-chain amino acid aminotransferase: SPAP_0824.
CoA + Apo-[acyl-carrier protein] => Acyl-carrier protein + Adenosine 3',5'-bisphosphate. CoA + Apo-[acyl-carrier protein] <=> Adenosine 3',5'-bisphosphate + Acyl-carrier protein (R01625, EC 2.7.8.7). Catalysed by holo-[acyl-carrier protein] synthase: SPAP_1706.
Pyruvate => (S)-2-Acetolactate. (S)-2-Acetolactate + CO2 <=> 2 Pyruvate (R00226, EC 2.2.1.6). Catalysed by acetolactate synthase I/II/III large subunit: SPAP_0459; acetolactate synthase I/III small subunit: SPAP_0460.
(S)-2-Acetolactate => (R)-2,3-Dihydroxy-3-methylbutanoate. (R)-2,3-Dihydroxy-3-methylbutanoate + NADP+ <=> (S)-2-Acetolactate + NADPH + H+ (R04439, EC 1.1.1.86). Catalysed by ketol-acid reductoisomerase: SPAP_0461.
(R)-2,3-Dihydroxy-3-methylbutanoate => 3-Methyl-2-oxobutanoic acid. (R)-2,3-Dihydroxy-3-methylbutanoate <=> 3-Methyl-2-oxobutanoic acid + H2O (R04441, EC 4.2.1.9). Catalysed by dihydroxy-acid dehydratase: SPAP_2176.
Pantetheine => Pantetheine 4'-phosphate. ATP + Pantetheine <=> ADP + Pantetheine 4'-phosphate (R02971, EC 2.7.1.33). Catalysed by type I pantothenate kinase: SPAP_0806.
N-((R)-Pantothenoyl)-L-cysteine => (R)-4'-Phosphopantothenoyl-L-cysteine. ATP + N-((R)-Pantothenoyl)-L-cysteine <=> ADP + (R)-4'-Phosphopantothenoyl-L-cysteine (R04391, EC 2.7.1.33). Catalysed by type I pantothenate kinase: SPAP_0806.

## Compounds on the reference map, across all species
CoA; Pyruvate; L-Aspartate; Adenosine 3',5'-bisphosphate; L-Cysteine; beta-Alanine; Uracil; 3-Methyl-2-oxobutanoic acid; L-Valine; Acyl-carrier protein; 5,6-Dihydrouracil; (R)-Pantoate; Spermine; Pantetheine; Pantothenate; Dephospho-CoA; 2-Dehydropantoate; (R)-4-Dehydropantoate; (R)-3,3-Dimethylmalate; Pantetheine 4'-phosphate; 3-Ureidopropionate; D-4'-Phosphopantothenate; Apo-[acyl-carrier protein]; N-((R)-Pantothenoyl)-L-cysteine; (R)-2,3-Dihydroxy-3-methylbutanoate; (R)-4'-Phosphopantothenoyl-L-cysteine; 3-Aminopropanal; Pantothenol; (S)-2-Acetolactate; (R)-4-Phosphopantoate

## Modules complete in this genome
Valine/isoleucine biosynthesis, pyruvate => valine / 2-oxobutanoate => isoleucine (M00019)
Coenzyme A biosynthesis, pantothenate => CoA (M00120)

## Related pathways
Glycolysis / Gluconeogenesis; Pyrimidine metabolism; Alanine, aspartate and glutamate metabolism; Cysteine and methionine metabolism; Arginine and proline metabolism; Propanoate metabolism
